Folate Metabolism in an organism or community that the file does not name
Subsystem of azospira_genomic (mishakula-group/community_sampling), a genome-scale metabolic model of an organism or community that the file does not name. It holds 8 reactions and 23 genes.
The model file names no subsystems; reactions are grouped by the subsystem or pathway that their identifiers have in BiGG, VMH, KEGG or MetaCyc, so a group may be only a fragment of its pathway.

1. glycolaldehyde:NAD+ oxidoreductase, EC 1.2.1.21
   Glycolaldehyde0 [agri_c] + 0.01 agri_rxn00979_agri_c0_agri_c upper bound [fraction_reaction] + H2O0 [agri_c] + NAD0 [agri_c] ⇌ 0.01 agri_rxn00979_agri_c0_agri_c lower bound [fraction_reaction] + 2 H+0 [agri_c] + NADH0 [agri_c] + Glycolate0 [agri_c]
   Genes: agri_NZ_CP026363_1_1307918_1309393 or agri_NZ_CP026363_1_1496084_1494684 or agri_NZ_CP026363_1_1632540_1633955 or agri_NZ_CP026363_1_1675019_1676464 or agri_NZ_CP026363_1_3147594_3146161 or agri_NZ_CP026363_1_3784130_3782721 or agri_NZ_CP026363_1_4363170_4361755 or agri_NZ_CP026363_1_5173872_5172328 or agri_NZ_CP026363_1_689557_690981 or agri_NZ_CP026363_1_814504_812999 or agri_NZ_CP026363_1_821920_823371

2. 5,10-Methenyltetrahydrofolate 5-hydrolase (decyclizing), EC 3.5.4.9
   0.01 agri_rxn01211_agri_c0_agri_c upper bound [fraction_reaction] + H2O0 [agri_c] + 5-10-Methenyltetrahydrofolate0 [agri_c] ⇌ 0.01 agri_rxn01211_agri_c0_agri_c lower bound [fraction_reaction] + H+0 [agri_c] + 10-Formyltetrahydrofolate0 [agri_c]
   Genes: agri_NZ_CP026363_1_3557245_3556406

3. 10-Formyltetrahydrofolate amidohydrolase, EC 3.5.1.10
   0.01 agri_rxn00691_agri_c0_agri_c upper bound [fraction_reaction] + H2O0 [agri_c] + 10-Formyltetrahydrofolate0 [agri_c] → H+0 [agri_c] + Formate0 [agri_c] + Tetrahydrofolate0 [agri_c]
   Genes: agri_NZ_CP026363_1_1338245_1339084 or agri_NZ_CP026363_1_4353679_4352849

4. Formate:tetrahydrofolate ligase (ADP-forming), EC 6.3.4.3
   0.01 agri_rxn00690_agri_c0_agri_c upper bound [fraction_reaction] + ATP0 [agri_c] + Formate0 [agri_c] + Tetrahydrofolate0 [agri_c] → 10-Formyltetrahydrofolate0 [agri_c] + Phosphate0 [agri_c] + ADP0 [agri_c]
   Genes: agri_NZ_CP026363_1_828976_830250

5. glycine synthase, EC 1.8.1.4, 1.6.4.3
   0.01 agri_rxn00908_agri_c0_agri_c upper bound [fraction_reaction] + NAD0 [agri_c] + Glycine0 [agri_c] + Tetrahydrofolate0 [agri_c] → CO20 [agri_c] + NH30 [agri_c] + NADH0 [agri_c] + 5-10-Methylenetetrahydrofolate0 [agri_c]
   Genes: (agri_NZ_CP026363_1_3586868_3585429 and agri_NZ_CP026363_1_3588228_3586894) or agri_NZ_CP026363_1_2780832_2782238 or agri_NZ_CP026363_1_2975659_2977074 or agri_NZ_CP026363_1_3528446_3527031 or agri_NZ_CP026363_1_3589375_3588287 or agri_NZ_CP026363_1_660984_662351

6. 5,10-methylenetetrahydrofolate:NADP+ oxidoreductase, EC 1.5.1.5
   0.01 agri_rxn00907_agri_c0_agri_c upper bound [fraction_reaction] + NADP0 [agri_c] + 5-10-Methylenetetrahydrofolate0 [agri_c] ⇌ 5-10-Methenyltetrahydrofolate0 [agri_c] + 0.01 agri_rxn00907_agri_c0_agri_c lower bound [fraction_reaction] + NADPH0 [agri_c]
   Genes: agri_NZ_CP026363_1_3557245_3556406

7. S-Aminomethyldihydrolipoylprotein:(6S)-tetrahydrofolate aminomethyltransferase (ammonia-forming), EC 2.1.2.10
   0.01 agri_rxn01652_agri_c0_agri_c upper bound [fraction_reaction] + H2O0 [agri_c] + 5-10-Methenyltetrahydrofolate0 [agri_c] ⇌ 5-Formyltetrahydrofolate0 [agri_c] + 0.01 agri_rxn01652_agri_c0_agri_c lower bound [fraction_reaction] + H+0 [agri_c]
   Genes: agri_NZ_CP026363_1_3589375_3588287

8. dihydrofolate:NADP+ oxidoreductase, EC 1.5.1.3, 1.5.1.4
   0.01 agri_rxn01602_agri_c0_agri_c lower bound [fraction_reaction] + H+0 [agri_c] + NADPH0 [agri_c] + Folate0 [agri_c] → NADP0 [agri_c] + Dihydrofolate0 [agri_c]
   Genes: agri_NZ_CP026363_1_494012_495313